A KEGG organism pathway
Organism: Bradyrhizobium sp. 62B (Prokaryotes > Bacteria > Alphaproteobacteria > Bradyrhizobium)
The steps and any description are KEGG's general ones. This genome's genes are matched to them by orthology.
Only part of this genome's gene assignments is listed here.

[Reactions]
- Benzoylacetyl-CoA => Acetyl-CoA + Benzoyl-CoA. Benzoylacetyl-CoA + CoA <=> Benzoyl-CoA + Acetyl-CoA (R05506, EC 2.3.1.16). Catalysed by acetyl-CoA acyltransferase: ML401_30530.

The pathway described above: Ethylbenzene degradation - Bradyrhizobium sp. 62B
KEGG pathway bray00642
Class: Metabolism > Xenobiotics biodegradation and metabolism
